Nucleotide metabolism - Virgibacillus sp. SK37
KEGG pathway vir01232
Organism: Virgibacillus sp. SK37 (Prokaryotes > Bacteria > Bacilli > Virgibacillus)
Genes are placed on KEGG's reference pathway by orthology. The organism may not use every step.
Class: Pathway map

[Deoxyribonucleotide biosynthesis, ADP/GDP/CDP/UDP => dATP/dGTP/dCTP/dUTP (module M00053, complete in this genome)]
(1) ADP => dADP. dADP + Thioredoxin disulfide + H2O <=> Thioredoxin + ADP (R02017, EC 1.17.4.1). Catalysed by ribonucleoside-diphosphate reductase alpha chain: X953_10255, X953_18005; ribonucleoside-diphosphate reductase beta chain: X953_17995.
(2) dADP <=> dATP. ATP + dADP <=> ADP + dATP (R01137, EC 2.7.4.6). Catalysed by nucleoside-diphosphate kinase: X953_10865.
(3) New starting compound: GDP => dGDP. dGDP + Thioredoxin disulfide + H2O <=> GDP + Thioredoxin (R02019, EC 1.17.4.1). Catalysed by ribonucleoside-diphosphate reductase alpha chain: X953_10255, X953_18005; ribonucleoside-diphosphate reductase beta chain: X953_17995.
(4) dGDP <=> dGTP. ATP + dGDP <=> ADP + dGTP (R01857, EC 2.7.4.6). Catalysed by nucleoside-diphosphate kinase: X953_10865.
(5) New starting compound: CDP => dCDP. dCDP + Thioredoxin disulfide + H2O <=> Thioredoxin + CDP (R02024, EC 1.17.4.1). Catalysed by ribonucleoside-diphosphate reductase alpha chain: X953_10255, X953_18005; ribonucleoside-diphosphate reductase beta chain: X953_17995.
(6) dCDP <=> dCTP. ATP + dCDP <=> ADP + dCTP (R02326, EC 2.7.4.6). Catalysed by nucleoside-diphosphate kinase: X953_10865.
(7) New starting compound: UDP <=> dUDP. dUDP + Thioredoxin disulfide + H2O <=> Thioredoxin + UDP (R02018, EC 1.17.4.1). Catalysed by ribonucleoside-diphosphate reductase alpha chain: X953_10255, X953_18005; ribonucleoside-diphosphate reductase beta chain: X953_17995.
(8) dUDP <=> dUTP. ATP + dUDP <=> ADP + dUTP (R02331, EC 2.7.4.6). Catalysed by nucleoside-diphosphate kinase: X953_10865.

[Guanine ribonucleotide biosynthesis, IMP => GDP,GTP (module M00050, complete in this genome)]
(1) IMP => Xanthosine 5'-phosphate. IMP + NAD+ + H2O <=> Xanthosine 5'-phosphate + NADH + H+ (R01130, EC 1.1.1.205). Catalysed by IMP dehydrogenase: X953_00050.
(2) Xanthosine 5'-phosphate => GMP. ATP + Xanthosine 5'-phosphate + Ammonia <=> AMP + Diphosphate + GMP (R01230, EC 6.3.5.2). Catalysed by GMP synthase (glutamine-hydrolysing): X953_03460. Alternatively: ATP + Xanthosine 5'-phosphate + L-Glutamine + H2O <=> AMP + Diphosphate + GMP + L-Glutamate (R01231, EC 6.3.5.2). Catalysed by GMP synthase (glutamine-hydrolysing): X953_03460.
(3) GMP <=> GDP. ATP + GMP <=> ADP + GDP (R00332, EC 2.7.4.8). Catalysed by guanylate kinase: X953_12220.
(4) GDP <=> GTP. ATP + GDP <=> ADP + GTP (R00330, EC 2.7.4.6). Catalysed by nucleoside-diphosphate kinase: X953_10865.

[Pyrimidine ribonucleotide biosynthesis, UMP => UDP/UTP,CDP/CTP (module M00052, complete in this genome)]
(1) UMP <=> UDP. ATP + UMP <=> ADP + UDP (R00158, EC 2.7.4.22). Catalysed by uridylate kinase: pyrH (X953_11785).
(2) UDP <=> UTP. ATP + UDP <=> ADP + UTP (R00156, EC 2.7.4.6). Catalysed by nucleoside-diphosphate kinase: X953_10865.
(3) UTP => CTP. ATP + UTP + Ammonia <=> ADP + Orthophosphate + CTP (R00571, EC 6.3.4.2). Catalysed by CTP synthase: pyrG (X953_17430). Alternatively: ATP + UTP + L-Glutamine + H2O <=> ADP + Orthophosphate + CTP + L-Glutamate (R00573, EC 6.3.4.2). Catalysed by CTP synthase: pyrG.
(4) CTP <=> CDP. ATP + CDP <=> ADP + CTP (R00570, EC 2.7.4.6). Catalysed by nucleoside-diphosphate kinase: X953_10865.

[Adenine ribonucleotide biosynthesis, IMP => ADP,ATP (module M00049, complete in this genome)]
(1) IMP => N6-(1,2-Dicarboxyethyl)-AMP. GTP + IMP + L-Aspartate <=> GDP + Orthophosphate + N6-(1,2-Dicarboxyethyl)-AMP (R01135, EC 6.3.4.4). Catalysed by adenylosuccinate synthase: X953_19645.
(2) N6-(1,2-Dicarboxyethyl)-AMP => AMP. N6-(1,2-Dicarboxyethyl)-AMP <=> Fumarate + AMP (R01083, EC 4.3.2.2). Catalysed by adenylosuccinate lyase: X953_03515.
(3) AMP <=> ADP. ATP + AMP <=> 2 ADP (R00127, EC 2.7.4.3). Catalysed by adenylate kinase: X953_00785.
(4) ADP <=> ATP. ATP + NDP <=> ADP + Nucleoside triphosphate (R00331, EC 2.7.4.6). Catalysed by nucleoside-diphosphate kinase: X953_10865.

[Pyrimidine deoxyribonucleotide biosynthesis, UDP => dTTP (module M00938, partly present)]
(1) UDP <=> dUDP. Reaction R02018 (X953_10255, X953_18005, X953_17995), as in step 7 of module M00053.
(2) dUDP <=> dUTP. Reaction R02331 (X953_10865), as in step 8 of module M00053.
(3) dUTP => dUMP. Reaction R02100. No gene is listed for this step.
(4) dUMP => dTMP. dUMP + 5,10-Methylenetetrahydrofolate <=> Dihydrofolate + dTMP (R02101, EC 2.1.1.45). Catalysed by thymidylate synthase: X953_11155.
(5) dTMP => dTDP. ATP + dTMP <=> ADP + dTDP (R02094, EC 2.7.4.9). Catalysed by dTMP kinase: X953_00230.
(6) dTDP <=> dTTP. ATP + dTDP <=> ADP + dTTP (R02093, EC 2.7.4.6). Catalysed by nucleoside-diphosphate kinase: X953_10865.

[Adenine ribonucleotide degradation, AMP => Urate (module M00958, partly present)]
(1) AMP => IMP. Reaction R00181. No gene is listed for this step.
(2) IMP => Inosine. IMP + H2O <=> Inosine + Orthophosphate (R01126, EC 3.1.3.5). Catalysed by 5'-nucleotidase: X953_13510.
(3) From the substrate of step 1: AMP => Adenosine. AMP + H2O <=> Adenosine + Orthophosphate (R00183, EC 3.1.3.5). Catalysed by 5'-nucleotidase: X953_13510.
(4) Adenosine => Inosine. Adenosine + H2O <=> Inosine + Ammonia (R01560, EC 3.5.4.4). Catalysed by purine-nucleoside/S-methyl-5'-thioadenosine phosphorylase / adenosine deaminase: X953_12330.
(5) Inosine <=> Hypoxanthine. Inosine + Orthophosphate <=> Hypoxanthine + alpha-D-Ribose 1-phosphate (R01863, EC 2.4.2.1). Catalysed by purine-nucleoside phosphorylase: X953_10570; purine-nucleoside phosphorylase: deoD (X953_13370); purine-nucleoside/S-methyl-5'-thioadenosine phosphorylase / adenosine deaminase: X953_12330.
(6) Hypoxanthine => Xanthine. Reaction R01768 or R01769. No gene is listed for this step.
(7) Xanthine => Urate. Reaction R02103 or R02107. No gene is listed for this step.

[Guanine ribonucleotide degradation, GMP => Urate (module M00959, partly present)]
(1) GMP => Guanosine. GMP + H2O <=> Guanosine + Orthophosphate (R01227, EC 3.1.3.5). Catalysed by 5'-nucleotidase: X953_13510.
(2) Guanosine <=> Guanine. Guanosine + Orthophosphate <=> Guanine + alpha-D-Ribose 1-phosphate (R02147, EC 2.4.2.1). Catalysed by purine-nucleoside phosphorylase: X953_10570; purine-nucleoside phosphorylase: deoD; purine-nucleoside/S-methyl-5'-thioadenosine phosphorylase / adenosine deaminase: X953_12330.
(3) Guanine => Xanthine. Guanine + H2O <=> Xanthine + Ammonia (R01676, EC 3.5.4.3). Catalysed by guanine deaminase: X953_02465, X953_15585.
(4) Xanthine => Urate. Reaction R02103 or R02107. No gene is listed for this step.

[Further reactions]
Adenine <=> AMP. AMP + Diphosphate <=> Adenine + 5-Phospho-alpha-D-ribose 1-diphosphate (R00190, EC 2.4.2.7). Catalysed by adenine phosphoribosyltransferase: X953_09315.
Adenine => Hypoxanthine. Adenine + H2O <=> Hypoxanthine + Ammonia (R01244, EC 3.5.4.2). Catalysed by adenine deaminase: X953_03565.
Hypoxanthine => IMP. IMP + Diphosphate <=> Hypoxanthine + 5-Phospho-alpha-D-ribose 1-diphosphate (R01132, EC 2.4.2.8). Catalysed by hypoxanthine phosphoribosyltransferase: X953_00445.
GMP => IMP. IMP + Ammonia + NADP+ <=> GMP + NADPH + H+ (R01134, EC 1.7.1.7). Catalysed by GMP reductase: X953_15045.
Deoxyguanosine => dGMP. ATP + Deoxyguanosine <=> ADP + dGMP (R01967, EC 2.7.1.113). Catalysed by deoxyguanosine kinase: X953_00130.
dGMP => Deoxyguanosine. dGMP + H2O <=> Deoxyguanosine + Orthophosphate (R01968, EC 3.1.3.5). Catalysed by 5'-nucleotidase: X953_13510.
Deoxyguanosine <=> Guanine. Deoxyguanosine + Orthophosphate <=> Guanine + 2-Deoxy-D-ribose 1-phosphate (R01969, EC 2.4.2.1). Catalysed by purine-nucleoside phosphorylase: X953_10570; purine-nucleoside phosphorylase: deoD.
Guanine => GMP. GMP + Diphosphate <=> Guanine + 5-Phospho-alpha-D-ribose 1-diphosphate (R01229, EC 2.4.2.22, 2.4.2.8). Catalysed by hypoxanthine phosphoribosyltransferase: X953_00445; xanthine phosphoribosyltransferase: X953_04685.
dGMP <=> dGDP. ATP + dGMP <=> ADP + dGDP (R02090, EC 2.7.4.8). Catalysed by guanylate kinase: X953_12220.
Cytosine => Uracil. Cytosine + H2O <=> Uracil + Ammonia (R00974, EC 3.5.4.1). Catalysed by cytosine/creatinine deaminase: X953_13160, X953_15810.
Uracil => UMP. UMP + Diphosphate <=> Uracil + 5-Phospho-alpha-D-ribose 1-diphosphate (R00966, EC 2.4.2.9). Catalysed by uracil phosphoribosyltransferase: upp (X953_17325); pyrimidine operon attenuation protein / uracil phosphoribosyltransferase: X953_12290.
UMP => Uridine. UMP + H2O <=> Uridine + Orthophosphate (R00963, EC 3.1.3.5). Catalysed by 5'-nucleotidase: X953_13510.
Uridine => UMP. ATP + Uridine <=> ADP + UMP (R00964, EC 2.7.1.48). Catalysed by uridine kinase: X953_09430.
Uridine => UMP. GTP + Uridine <=> GDP + UMP (R00968, EC 2.7.1.48). Catalysed by uridine kinase: X953_09430.
Uridine <=> Uracil. Uridine + Orthophosphate <=> Uracil + alpha-D-Ribose 1-phosphate (R01876, EC 2.4.2.2). Catalysed by pyrimidine-nucleoside phosphorylase: deoA (X953_10575).
CMP => Cytidine. CMP + H2O <=> Cytidine + Orthophosphate (R00511, EC 3.1.3.5). Catalysed by 5'-nucleotidase: X953_13510.
Cytidine => CMP. ATP + Cytidine <=> ADP + CMP (R00513, EC 2.7.1.48). Catalysed by uridine kinase: X953_09430.
CMP <=> CDP. ATP + CMP <=> ADP + CDP (R00512, EC 2.7.4.25). Catalysed by CMP/dCMP kinase: X953_10780.
Cytidine => CMP. GTP + Cytidine <=> GDP + CMP (R00517, EC 2.7.1.48). Catalysed by uridine kinase: X953_09430.
Cytidine => Uridine. Cytidine + H2O <=> Uridine + Ammonia (R01878, EC 3.5.4.5). Catalysed by cytidine deaminase: X953_11070.
Cytidine <=> Cytosine. Cytidine + Orthophosphate <=> Cytosine + alpha-D-Ribose 1-phosphate (R02296, EC 2.4.2.2). Catalysed by pyrimidine-nucleoside phosphorylase: deoA.
dCMP => dUMP. dCMP + H2O <=> dUMP + Ammonia (R01663, EC 3.5.4.12). Catalysed by dCMP deaminase: X953_09540.
dUMP => dUDP. ATP + dUMP <=> ADP + dUDP (R02098, EC 2.7.4.9). Catalysed by dTMP kinase: X953_00230.
dUMP => Deoxyuridine. dUMP + H2O <=> Deoxyuridine + Orthophosphate (R02102, EC 3.1.3.5). Catalysed by 5'-nucleotidase: X953_13510.
Deoxyuridine => dUMP. ATP + Deoxyuridine <=> ADP + dUMP (R02099, EC 2.7.1.21). Catalysed by thymidine kinase: X953_17390.
dCMP => Deoxycytidine. dCMP + H2O <=> Deoxycytidine + Orthophosphate (R01664, EC 3.1.3.5). Catalysed by 5'-nucleotidase: X953_13510.
Deoxycytidine => dCMP. ATP + Deoxycytidine <=> ADP + dCMP (R01666, EC 2.7.1.74). Catalysed by deoxyadenosine/deoxycytidine kinase: X953_00125.
dCMP <=> dCDP. ATP + dCMP <=> ADP + dCDP (R01665, EC 2.7.4.25). Catalysed by CMP/dCMP kinase: X953_10780.
Deoxycytidine => Deoxyuridine. Deoxycytidine + H2O <=> Deoxyuridine + Ammonia (R02485, EC 3.5.4.5). Catalysed by cytidine deaminase: X953_11070.
dTMP => Thymidine. dTMP + H2O <=> Thymidine + Orthophosphate (R01569, EC 3.1.3.5). Catalysed by 5'-nucleotidase: X953_13510.
Thymidine => dTMP. ATP + Thymidine <=> ADP + dTMP (R01567, EC 2.7.1.21). Catalysed by thymidine kinase: X953_17390.
Thymidine <=> Thymine. Thymidine + Orthophosphate <=> Thymine + 2-Deoxy-D-ribose 1-phosphate (R01570, EC 2.4.2.2). Catalysed by pyrimidine-nucleoside phosphorylase: deoA.
dTTP => dTMP. dTTP + H2O <=> dTMP + Diphosphate (R11323, EC 3.6.1.-). Catalysed by nucleoside triphosphate pyrophosphatase: X953_04245.
Inosine => Hypoxanthine. Inosine + H2O <=> Hypoxanthine + D-Ribose (R01770, EC 3.2.2.1). Catalysed by purine nucleosidase: X953_13785.
Adenosine => Adenine. Adenosine + H2O <=> Adenine + D-Ribose (R01245, EC 3.2.2.1). Catalysed by purine nucleosidase: X953_13785.
Adenosine <=> Adenine. Adenosine + Orthophosphate <=> Adenine + alpha-D-Ribose 1-phosphate (R01561, EC 2.4.2.1). Catalysed by purine-nucleoside phosphorylase: X953_10570; purine-nucleoside phosphorylase: deoD; purine-nucleoside/S-methyl-5'-thioadenosine phosphorylase / adenosine deaminase: X953_12330.
Xanthine => Xanthosine 5'-phosphate. Xanthosine 5'-phosphate + Diphosphate <=> Xanthine + 5-Phospho-alpha-D-ribose 1-diphosphate (R02142, EC 2.4.2.22, 2.4.2.8). Catalysed by hypoxanthine phosphoribosyltransferase: X953_00445; xanthine phosphoribosyltransferase: X953_04685.
Xanthosine 5'-phosphate => Xanthosine. Xanthosine 5'-phosphate + H2O <=> Xanthosine + Orthophosphate (R02719, EC 3.1.3.5). Catalysed by 5'-nucleotidase: X953_13510.
Xanthosine => Xanthine. Xanthosine + H2O <=> Xanthine + D-Ribose (R02143, EC 3.2.2.1). Catalysed by purine nucleosidase: X953_13785.
Xanthosine <=> Xanthine. Xanthosine + Orthophosphate <=> Xanthine + alpha-D-Ribose 1-phosphate (R02297, EC 2.4.2.1). Catalysed by purine-nucleoside phosphorylase: X953_10570; purine-nucleoside phosphorylase: deoD.
UTP => UMP. UTP + H2O <=> UMP + Diphosphate (R00662, EC 3.6.1.-). Catalysed by nucleoside triphosphate pyrophosphatase: X953_04245.
CTP => CMP. CTP + H2O <=> CMP + Diphosphate (R00515, EC 3.6.1.-). Catalysed by nucleoside triphosphate pyrophosphatase: X953_04245.
Guanosine => Guanine. Guanosine + H2O <=> Guanine + D-Ribose (R01677, EC 3.2.2.1). Catalysed by purine nucleosidase: X953_13785.
XTP => Xanthosine 5'-phosphate. XTP + H2O <=> Xanthosine 5'-phosphate + Diphosphate (R02720, EC 3.6.1.66). Catalysed by XTP/dITP diphosphohydrolase: X953_09015.
dIDP <=> dITP. ATP + dIDP <=> ADP + dITP (R03530, EC 2.7.4.6). Catalysed by nucleoside-diphosphate kinase: X953_10865.
dITP => 2'-Deoxyinosine 5'-phosphate. dITP + H2O <=> 2'-Deoxyinosine 5'-phosphate + Diphosphate (R03531, EC 3.6.1.66). Catalysed by XTP/dITP diphosphohydrolase: X953_09015.
2'-Deoxyinosine 5'-phosphate => Deoxyinosine. 2'-Deoxyinosine 5'-phosphate + H2O <=> Deoxyinosine + Orthophosphate (R12958, EC 3.1.3.5). Catalysed by 5'-nucleotidase: X953_13510.
Deoxyinosine <=> Hypoxanthine. Deoxyinosine + Orthophosphate <=> Hypoxanthine + 2-Deoxy-D-ribose 1-phosphate (R02748, EC 2.4.2.1). Catalysed by purine-nucleoside phosphorylase: X953_10570; purine-nucleoside phosphorylase: deoD.
XTP => XDP. XTP + H2O <=> XDP + Orthophosphate (R12589, EC 3.6.1.73). Catalysed by inosine/xanthosine triphosphatase: yjjX (X953_08370).
ITP => IDP. ITP + H2O <=> IDP + Orthophosphate (R00719, EC 3.6.1.73). Catalysed by inosine/xanthosine triphosphatase: yjjX.
IDP <=> ITP. ATP + IDP <=> ADP + ITP (R00722, EC 2.7.4.6). Catalysed by nucleoside-diphosphate kinase: X953_10865.
dAMP <=> dADP. ATP + dAMP <=> ADP + dADP (R01547, EC 2.7.4.3). Catalysed by adenylate kinase: X953_00785.
dAMP => Deoxyadenosine. dAMP + H2O <=> Deoxyadenosine + Orthophosphate (R02088, EC 3.1.3.5). Catalysed by 5'-nucleotidase: X953_13510.
Deoxyadenosine => dAMP. ATP + Deoxyadenosine <=> ADP + dAMP (R02089, EC 2.7.1.76). Catalysed by deoxyadenosine/deoxycytidine kinase: X953_00125.
Deoxyadenosine <=> Adenine. Deoxyadenosine + Orthophosphate <=> Adenine + 2-Deoxy-D-ribose 1-phosphate (R02557, EC 2.4.2.1). Catalysed by purine-nucleoside phosphorylase: X953_10570; purine-nucleoside phosphorylase: deoD.

[Modules complete in this genome]
Adenine ribonucleotide biosynthesis, IMP => ADP,ATP (M00049)
Guanine ribonucleotide biosynthesis, IMP => GDP,GTP (M00050)
Pyrimidine ribonucleotide biosynthesis, UMP => UDP/UTP,CDP/CTP (M00052)
Deoxyribonucleotide biosynthesis, ADP/GDP/CDP/UDP => dATP/dGTP/dCTP/dUTP (M00053)
